# Cardiolipin Biosynthesis CL(14:0/15:0/18:2(9Z,11Z)/i-21:0) (SMP0199432, PW201125)

Organism: Homo sapiens
Category: Metabolite Pathway / Metabolic

## Description
Cardiolipin (CL) is an important component of the inner mitochondrial membrane where it constitutes about 20% of the total lipid composition. It is essential for the optimal function of numerous enzymes that are involved in mitochondrial energy metabolism (Wikipedia). Cardiolipin biosynthesis occurs mainly in the mitochondria, but there also exists an alternative synthesis route for CDP-diacylglycerol that takes place in the endoplasmic reticulum. This second route may supplement this pathway. All membrane-localized enzymes are coloured dark green in the image. First, dihydroxyacetone phosphate (or glycerone phosphate) from glycolysis is used by the cytosolic enzyme glycerol-3-phosphate dehydrogenase [NAD(+)] to synthesize sn-glycerol 3-phosphate. Second, the mitochondrial outer membrane enzyme glycerol-3-phosphate acyltransferase esterifies an acyl-group to the sn-1 position of sn-glycerol 3-phosphate to form 1-acyl-sn-glycerol 3-phosphate (lysophosphatidic acid or LPA). Third, the enzyme 1-acyl-sn-glycerol-3-phosphate acyltransferase converts LPA into phosphatidic acid (PA or 1,2-diacyl-sn-glycerol 3-phosphate) by esterifying an acyl-group to the sn-2 position of the glycerol backbone. PA is then transferred to the inner mitochondrial membrane to continue cardiolipin synthesis. Fourth, magnesium-dependent phosphatidate cytidylyltransferase catalyzes the conversion of PA into CDP-diacylglycerol. Fifth, CDP-diacylglycerol--glycerol-3-phosphate 3-phosphatidyltransferase synthesizes phosphatidylglycerophosphate (PGP). Sixth, phosphatidylglycerophosphatase and protein-tyrosine phosphatase dephosphorylates PGP to form phosphatidylglycerol (PG). Last, cardiolipin synthase catalyzes the synthesis of cardiolipin by transferring a phosphatidyl group from a second CDP-diacylglycerol to PG. It requires a divalent metal cation cofactor.

## Reactions among these elements
1. Dihydroxyacetone phosphate + NADH => Glycerol 3-phosphate + NAD; catalysed by Glycerol-3-phosphate dehydrogenase [NAD(+)], cytoplasmic (GPD1)
2. CDP-DG(14:0/15:0) + Glycerol 3-phosphate => PGP(14:0/15:0) + Cytidine monophosphate; catalysed by CDP-diacylglycerol--glycerol-3-phosphate 3-phosphatidyltransferase, mitochondrial
3. Tetradecanoyl-CoA  + Glycerol 3-phosphate => Coenzyme A + LysoPA(14:0/0:0); catalysed by Glycerol-3-phosphate acyltransferase (GPAM), glycerol-3-phosphate acyltransferase
4. LysoPA(14:0/0:0) + Pentadecanoyl-CoA => Coenzyme A + PA(14:0/15:0); catalysed by 1-Acyl-sn-glycerol-3-phosphate acyltransferase epsilon

## Proteins
Glycerol-3-phosphate dehydrogenase [NAD(+)], cytoplasmic (GPD1, P21695); 1-Acyl-sn-glycerol-3-phosphate acyltransferase epsilon (AGPAT5, Q9NUQ2); Phosphatidate cytidylyltransferase 2 (CDS2, O95674); CDP-diacylglycerol--glycerol-3-phosphate 3-phosphatidyltransferase, mitochondrial (PGS1, Q32NB8); Phosphatidylglycerophosphatase and protein-tyrosine phosphatase 1 (PTPMT1, Q8WUK0); Cardiolipin synthase (CRLS1, Q9UJA2); Glycerol-3-phosphate acyltransferase

## Genes in the diagram
GPAM

## Metabolites
CDP-DG(14:0/15:0); CDP-DG(18:2(9Z,11Z)/i-21:0); Coenzyme A; Cytidine monophosphate; Cytidine triphosphate; Dihydroxyacetone phosphate; Glycerol 3-phosphate; Hydrogen Ion; LysoPA(14:0/0:0); NAD; NADH; PA(14:0/15:0); Pentadecanoyl-CoA; PG(16:0/16:0); PGP(14:0/15:0); Phosphate; Pyrophosphate; Tetradecanoyl-CoA ; Water

## References
PMID 16678169, PMID 21173190, PMID 22409430, PMID 18238778, PMID 16460752, PMID 24549054, PMID 7772607, PMID 14702039, PMID 17974005